One subsystem of output_orthofinder_from_sf301 (PaulineGHG/aucomana), a genome-scale metabolic model of an organism or community that the file does not name: 8 reactions and 13 genes.

reaction | equation | compartment | EC | gene rule | PMID
fumarase B, fumarate hydratase Class I | (S)-malate ⇌ H2O + fumarate | cytosol | - | (EcHS_A1687) or (EcHS_A1686) or (EcHS_A4363) | -
malate dehydrogenase | (S)-malate + NAD+ ⇌ oxaloacetate + NADH + H+ | cytosol | - | (EcHS_A3425) or (EcHS_A1564) | -
citrate synthase | acetyl-CoA + H2O + oxaloacetate → citrate + CoA + H+ | cytosol | - | EcHS_A0768 | -
aconitate hydrase B | citrate ⇌ cis-aconitate + H2O | cytosol | - | (EcHS_A0122) or (EcHS_A1387) | -
cis-aconitate hydratase | cis-aconitate + H2O ⇌ D-threo-isocitrate | cytosol | - | (EcHS_A0122) or (EcHS_A1387) | -
isocitrate dehydrogenase | D-threo-isocitrate + NADP+ ⇌ 2-oxoglutarate + CO2 + NADPH | cytosol | - | EcHS_A1256 | -
2-oxoglutarate dehydrogenase complex | 2-oxoglutarate + CoA + NAD+ → succinyl-CoA + CO2 + NADH | cytosol | - | (EcHS_A0773) or (EcHS_A0774) | -
succinyl-CoA synthetase | succinate + CoA + ATP ⇌ succinyl-CoA + ADP + phosphate | cytosol | - | (EcHS_A0776) or (EcHS_A0775) | -

Genes: EcHS_A0773, EcHS_A0774, EcHS_A0122, EcHS_A1387, EcHS_A0768, EcHS_A1687, EcHS_A1686, EcHS_A4363, EcHS_A1256, EcHS_A3425, EcHS_A1564, EcHS_A0776, EcHS_A0775

Subsystem: TCA cycle I (prokaryotic)